A KEGG organism pathway
Organism: Rickettsia rickettsii Brazil (Prokaryotes > Bacteria > Alphaproteobacteria > Rickettsia)
Derived from the reference map by orthology, which does not show that the pathway is active here.

[Reactions]
Daidzin => Daidzein. Daidzin + H2O <=> Daidzein + beta-D-Glucose (R13051, EC 3.2.1.21). Catalysed by beta-glucosidase: RPN_00955.
Genistin => Genistein. Genistin + H2O <=> Genistein + beta-D-Glucose (R13052, EC 3.2.1.21). Catalysed by beta-glucosidase: RPN_00955.
Isoquercitrin => Quercetin. Isoquercitrin + H2O <=> Quercetin + beta-D-Glucose (R13065, EC 3.2.1.21). Catalysed by beta-glucosidase: RPN_00955.
Naringenin 7-O-beta-D-glucoside => Naringenin. Naringenin 7-O-beta-D-glucoside + H2O <=> Naringenin + beta-D-Glucose (R13081, EC 3.2.1.21). Catalysed by beta-glucosidase: RPN_00955.

Name of this pathway: Degradation of flavonoids - Rickettsia rickettsii Brazil
KEGG pathway rrb00946
Class: Metabolism > Biosynthesis of other secondary metabolites
